metaCycRxns (SysBioChalmers/RAVEN): formaldehyde assimilation I (serine pathway)
Organism: an organism or community that the file does not name
13 reactions.

reaction | equation | compartment | EC | gene rule | PMID
glycerate kinase | ATP + Glycerate -> 2-Phospho-D-glycerate + ADP + H+ | several | 2.7.1.165 | - | -
2-Phospho-D-glycerate 2,3-phosphomutase | 2-Phospho-D-glycerate <-> 3-Phosphoglycerate | several | 5.4.2.11 | - | -
2-Phospho-D-glycerate hydro-lyase | 2-Phospho-D-glycerate <-> Phosphoenolpyruvate + H2O | several | 4.2.1.11 | - | -
PEP carboxylase | H2CO3 + Phosphoenolpyruvate -> Oxaloacetate + Phosphate | several | 4.1.1.31 | - | -
(S)-malate:NAD+ oxidoreductase | L-Malate + NAD <-> NADH + Oxaloacetate + H+ | several | 1.1.1.37 | - | -
(S)-Malate:CoA ligase (ADP-forming) | ATP + CoA + L-Malate <-> ADP + Malyl-CoA + Phosphate | several | 6.2.1.9 | - | -
(3S)-3-Carboxy-3-hydroxypropanoyl-CoA glyoxylate-lyase | Malyl-CoA <-> Acetyl-CoA + Glyoxalate | several | 4.1.3.24 | - | -
RXN-2802 | 2 Acetyl-CoA + CO2 + ETF-Oxidized + 2 NADPH + 2 H+ -> CoA + ETF-Reduced + Glyoxalate + 2 NADP + Propionyl-CoA | several | - | - | -
L-Serine:glyoxylate aminotransferase | Glycine + Hydroxypyruvate <-> Glyoxalate + L-Serine | several | 2.6.1.45 | - | -
L-Serine:glyoxylate aminotransferase | Glyoxalate + L-Serine <-> Glycine + Hydroxypyruvate | several | 2.6.1.45 | - | -
5,10-Methylenetetrahydrofolate:glycine hydroxymethyltransferase | L-Serine + H4PteGlun <-> Glycine + (-)CH2H4folate + H2O | several | 2.1.2.1 | - | -
D-Glycerate:NADP+ 2-oxidoreductase | Glycerate + NAD(P)+ <-> NADH-P-OR-NOP + Hydroxypyruvate + H+ | several | 1.1.1.81 | - | -
formaldehyde thf binding | Formaldehyde + H4PteGlun -> (-)CH2H4folate + H2O | several | - | - | 5954363